output_orthofinder_from_CFT073 (PaulineGHG/aucomana): poly(glycerol phosphate) wall teichoic acid biosynthesis
Organism: an organism or community that the file does not name
3 reactions and 3 genes.

1. Putative glycerol-3-phosphate cytidyltransferase (2.7.7.39-RXN)
   sn-glycerol 3-phosphate + CTP + H+ -> CDP-glycerol + diphosphate  (cytosol)
   Genes: EC042_0259

2. Undecaprenyl-phosphate alpha-N-acetylglucosaminyltransferase (GLCNACPTRANS-RXN)
   UDP-N-acetyl-α-D-glucosamine + di-trans,octa-cis-undecaprenyl phosphate -> α-D-GlcNAc-PP-Und + UMP  (cytosol)
   Genes: EC042_4161

3. UDP-N-acetylglucosamine 2-epimerase (UDPGLCNACEPIM-RXN)
   UDP-N-acetyl-α-D-glucosamine <-> UDP-N-acetyl-α-D-mannosamine  (cytosol)
   Genes: EC042_4163